One subsystem of EMBL GEMs Enterorhabdus mucosicola DSM 19490, a genome-scale metabolic model of Enterorhabdus mucosicola DSM 19490: 3 reactions and 3 genes.
The model file names no subsystems; reactions are grouped by the subsystem or pathway that their identifiers have in BiGG, VMH, KEGG or MetaCyc, so a group may be only a fragment of its pathway.

reaction | equation | compartment | EC | gene rule | PMID
D Fructose 1 phosphate D glyceraldehyde 3 phosphate lyase | D-Fructose 1-phosphate ⇌ Dihydroxyacetone phosphate + D-Glyceraldehyde | cytosol | 4.1.2.13 | WP_028026112.1 | -
L-rhamnose transport via proton symport | H+ [extracellular space] + L-Rhamnose [extracellular space] → H+ [cytosol] + L-Rhamnose [cytosol] | several | - | WP_035022846.1 | -
D sorbitol dehydrogenase  D fructose producing | NAD+ + D-Sorbitol → D-Fructose + H+ + NADH | cytosol | 1.1.1.15 | WP_028026629.1 | -

Subsystem: Fructose and mannose metabolism